Pathway: RNA degradation - Bacillus velezensis UCMB5033
KEGG pathway bama03018
Organism: Bacillus velezensis UCMB5033 (Prokaryotes > Bacteria > Bacilli > Bacillus)
Derived from the reference map by orthology, which does not show that the pathway is active here.
Class: Genetic Information Processing > Folding, sorting and degradation

Genes:
- eno (RBAU_3261): enolase [K01689; EC 4.2.1.11]
- pnpA (RBAU_1630): polynucleotide phosphorylase (PNPase) [K00962; EC 2.7.7.8]
- rnr (RBAU_3225): ribonuclease R [K12573; EC 3.1.13.1]
- cshA (RBAU_0466): ATP-dependent RNA helicase; cold shock [K05592; EC 5.6.2.7]
- deaD (RBAU_3751): ATP-dependent RNA helicase [K05592; EC 5.6.2.7]
- rtbI (RBAU_1864): ribonuclease toxin of toxin-antitoxin systems RttI-RttJ [K03654; EC 5.6.2.4]
- recQ (RBAU_2257): ATP-dependent DNA helicase [K03654; EC 5.6.2.4]
- rho (RBAU_3560): transcriptional terminator Rho [K03628]
- rny (RBAU_1657): endoribonuclease Y [K18682; EC 3.1.-.-]
- rnjA (RBAU_1410): ribonuclease J1 [K12574; EC 3.1.-.-]
- rnjB (RBAU_1639): ribonuclease J2 [K12574; EC 3.1.-.-]
- pfkA (RBAU_2763): 6-phosphofructokinase [K00850; EC 2.7.1.11]
- dnaK (RBAU_2511): molecular chaperone [K04043]
- groEL (RBAU_0603): chaperonin large subunit [K04077; EC 5.6.1.7]
- hfq (RBAU_1697): Hfq RNA chaperone [K03666]
